Organism: Rattus norvegicus
Category: Metabolic

Summary:
A triglyceride (TG, triacylglycerol, TAG, or triacylglyceride) is an ester derived from glycerol and three fatty acids. Triglycerides are the main constituents of body fat in humans and other animals, as well as vegetable fat. They are also present in the blood to enable the bidirectional transference of adipose fat and blood glucose from the liver, and are a major component of human skin oils (Wikipedia). De novo biosynthesis of triglycerides is also known as the phosphatidic acid pathway, and it is mainly associated with the liver and adipose tissue. All membrane-localized enzymes are coloured dark green in the image. First, dihydroxyacetone phosphate (or glycerone phosphate) from glycolysis is used by the cytosolic enzyme glycerol-3-phosphate dehydrogenase [NAD(+)] to synthesize sn-glycerol 3-phosphate. Second, the mitochondrial outer membrane enzyme glycerol-3-phosphate acyltransferase esterifies an acyl-group to the sn-1 position of sn-glycerol 3-phosphate to form 1-acyl-sn-glycerol 3-phosphate (lysophosphatidic acid or LPA). The next three steps are localized to the endoplasmic reticulum membrane. The enzyme 1-acyl-sn-glycerol-3-phosphate acyltransferase converts LPA into phosphatidic acid (1,2-diacyl-sn-glycerol 3-phosphate) by esterifying an acyl-group to the sn-2 position of the glycerol backbone. Next, magnesium-dependent phosphatidate phosphatase catalyzes the conversion of phosphatidic acid into diacylglycerol. Last, the enzyme diacylglycerol O-acyltransferase synthesizes triacylglycerol from diacylglycerol and a fatty acyl-CoA.

Reactions and transport:
1. NADH + Dihydroxyacetone phosphate + Hydrogen Ion => NAD + Glycerol 3-phosphate; catalyst: Glycerol-3-phosphate dehydrogenase [NAD(+)], cytoplasmic (Gpd1l)
2. Decanoyl-CoA + Glycerol 3-phosphate => Coenzyme A + LPA(10:0/0:0); catalyst: Glycerol-3-phosphate acyltransferase 2, mitochondrial (Gpat2)
3. Transport: LPA(10:0/0:0) [Mitochondrial Outer Membrane] => LPA(10:0/0:0) [Endoplasmic Reticulum Membrane]
4. Anteisopentadecanoyl-CoA + LPA(10:0/0:0) => Coenzyme A + PA(10:0/a-15:0); catalyst: 1-acylglycerol-3-phosphate O-acyltransferase 1
5. Water + PA(10:0/a-15:0) => DG(10:0/a-15:0/0:0) + Phosphate; catalyst: Lipin 2
6. Isotetracosanoyl-CoA + DG(10:0/a-15:0/0:0) => Coenzyme A + TG(10:0/a-15:0/i-24:0); catalyst: Diacylglycerol O-acyltransferase (Dgat1)

Linked pathways:
Glycolysis via Dihydroxyacetone phosphate

Proteins:
Glycerol-3-phosphate dehydrogenase [NAD(+)] (Gpd1l, D3ZAP9); Glycerol-3-phosphate acyltransferase 2, mitochondrial (Gpat2, D3ZI76); 1-acylglycerol-3-phosphate O-acyltransferase 1; Lipin 2; Diacylglycerol O-acyltransferase 1 (Dgat1, Q9ERM3)

Metabolites:
Anteisopentadecanoyl-CoA; Coenzyme A; DG(10:0/a-15:0/0:0); Decanoyl-CoA; Dihydroxyacetone phosphate; Glycerol 3-phosphate; Hydrogen Ion; Isotetracosanoyl-CoA; LPA(10:0/0:0); NAD; NADH; PA(10:0/a-15:0); Phosphate; TG(10:0/a-15:0/i-24:0); Water

Pathway: De Novo Triacylglycerol Biosynthesis TG(10:0/a-15:0/i-24:0) (SMP0105097, PW106138)